Oscillatoria-nigro-viridis (paromita98/RECONSTRUCTION-OF-GENOME-SCALE-METABOLIC-MODEL): pinoresinol degradation
Organism: an organism or community that the file does not name
5 reactions and 3 genes.

- H+ + NADH + Maleylacetate => NAD + 3-Oxoadipate in the cytosol. 3-oxoadipate:NAD+ oxidoreductase (EC 1.3.1.32), encoded by NC_019729_1_153372_151996 or NC_019729_1_3263747_3262245 or NC_019729_1_976264_977718.
- H+ + NADPH + Maleylacetate => NADP + 3-Oxoadipate in the cytosol. 3-oxoadipate:NADP+ oxidoreductase (EC 1.3.1.32), encoded by NC_019729_1_153372_151996 or NC_019729_1_3263747_3262245 or NC_019729_1_976264_977718.
- H2O + NAD + Vanillin => 2 H+ + NADH + Vanillate in the cytosol. vanillin:NAD oxidoreductase (EC 1.2.1.67), no gene assigned.
- H2O + NAD + Protocatechualdehyde <=> H+ + NADH + Protocatechuate in the cytosol. Vanillin: NAD oxidoreductase (34dhbald) (EC 1.2.1.67), no gene assigned.
- H+ + NADH + 5-Methylmaleylacetate => NAD + 2-Methyl-3-oxoadipate in the cytosol. maleylacetate reductase (EC 1.3.1.32), encoded by NC_019729_1_153372_151996 or NC_019729_1_3263747_3262245 or NC_019729_1_976264_977718.

Genes: NC_019729_1_153372_151996, NC_019729_1_3263747_3262245, NC_019729_1_976264_977718